# Nucleotide metabolism - Klebsiella variicola KP5-1
KEGG pathway kpk01232
Organism: Klebsiella variicola KP5-1 (Prokaryotes > Bacteria > Enterobacteria > Klebsiella)
Genes are placed on KEGG's reference pathway by orthology. The organism may not use every step.
Class: Pathway map

## Deoxyribonucleotide biosynthesis, ADP/GDP/CDP/UDP => dATP/dGTP/dCTP/dUTP (module M00053, complete in this genome)
1) ADP => dADP. dADP + Thioredoxin disulfide + H2O <=> Thioredoxin + ADP (R02017, EC 1.17.4.1). Catalysed by ribonucleoside-diphosphate reductase alpha chain: A593_03070, A593_05210; ribonucleoside-diphosphate reductase beta chain: A593_03075, A593_05215.
2) dADP <=> dATP. ATP + dADP <=> ADP + dATP (R01137, EC 2.7.4.6). Catalysed by nucleoside-diphosphate kinase: A593_04495.
3) New starting compound: GDP => dGDP. dGDP + Thioredoxin disulfide + H2O <=> GDP + Thioredoxin (R02019, EC 1.17.4.1). Catalysed by ribonucleoside-diphosphate reductase alpha chain: A593_03070, A593_05210; ribonucleoside-diphosphate reductase beta chain: A593_03075, A593_05215.
4) dGDP <=> dGTP. ATP + dGDP <=> ADP + dGTP (R01857, EC 2.7.4.6). Catalysed by nucleoside-diphosphate kinase: A593_04495.
5) New starting compound: CDP => dCDP. dCDP + Thioredoxin disulfide + H2O <=> Thioredoxin + CDP (R02024, EC 1.17.4.1). Catalysed by ribonucleoside-diphosphate reductase alpha chain: A593_03070, A593_05210; ribonucleoside-diphosphate reductase beta chain: A593_03075, A593_05215.
6) dCDP <=> dCTP. ATP + dCDP <=> ADP + dCTP (R02326, EC 2.7.4.6). Catalysed by nucleoside-diphosphate kinase: A593_04495.
7) New starting compound: UDP <=> dUDP. dUDP + Thioredoxin disulfide + H2O <=> Thioredoxin + UDP (R02018, EC 1.17.4.1). Catalysed by ribonucleoside-diphosphate reductase alpha chain: A593_03070, A593_05210; ribonucleoside-diphosphate reductase beta chain: A593_03075, A593_05215.
8) dUDP <=> dUTP. ATP + dUDP <=> ADP + dUTP (R02331, EC 2.7.4.6). Catalysed by nucleoside-diphosphate kinase: A593_04495.

## Pyrimidine deoxyribonucleotide biosynthesis, UDP => dTTP (module M00938, complete in this genome)
1) UDP <=> dUDP. Reaction R02018 (A593_03070, A593_05210, A593_03075, A593_05215), as in step 7 of module M00053.
2) dUDP <=> dUTP. Reaction R02331 (A593_04495), as in step 8 of module M00053.
3) dUTP => dUMP. dUTP + H2O <=> dUMP + Diphosphate (R02100, EC 3.6.1.23). Catalysed by dUTP diphosphatase: A593_10120.
4) dUMP => dTMP. dUMP + 5,10-Methylenetetrahydrofolate <=> Dihydrofolate + dTMP (R02101, EC 2.1.1.45). Catalysed by thymidylate synthase: A593_06310.
5) dTMP => dTDP. ATP + dTMP <=> ADP + dTDP (R02094, EC 2.7.4.9). Catalysed by dTMP kinase: A593_19980.
6) dTDP <=> dTTP. ATP + dTDP <=> ADP + dTTP (R02093, EC 2.7.4.6). Catalysed by nucleoside-diphosphate kinase: A593_04495.

## Guanine ribonucleotide biosynthesis, IMP => GDP,GTP (module M00050, complete in this genome)
1) IMP => Xanthosine 5'-phosphate. IMP + NAD+ + H2O <=> Xanthosine 5'-phosphate + NADH + H+ (R01130, EC 1.1.1.205). Catalysed by IMP dehydrogenase: A593_04440.
2) Xanthosine 5'-phosphate => GMP. ATP + Xanthosine 5'-phosphate + Ammonia <=> AMP + Diphosphate + GMP (R01230, EC 6.3.5.2). Catalysed by GMP synthase (glutamine-hydrolysing): guaA (A593_04435), A593_23755, A593_23945. Alternatively: ATP + Xanthosine 5'-phosphate + L-Glutamine + H2O <=> AMP + Diphosphate + GMP + L-Glutamate (R01231, EC 6.3.5.2). Catalysed by GMP synthase (glutamine-hydrolysing): guaA, A593_23755, A593_23945.
3) GMP <=> GDP. ATP + GMP <=> ADP + GDP (R00332, EC 2.7.4.8). Catalysed by guanylate kinase: gmk (A593_10205).
4) GDP <=> GTP. ATP + GDP <=> ADP + GTP (R00330, EC 2.7.4.6). Catalysed by nucleoside-diphosphate kinase: A593_04495.

## Pyrimidine ribonucleotide biosynthesis, UMP => UDP/UTP,CDP/CTP (module M00052, complete in this genome)
1) UMP <=> UDP. ATP + UMP <=> ADP + UDP (R00158, EC 2.7.4.22). Catalysed by uridylate kinase: A593_15335.
2) UDP <=> UTP. ATP + UDP <=> ADP + UTP (R00156, EC 2.7.4.6). Catalysed by nucleoside-diphosphate kinase: A593_04495.
3) UTP => CTP. ATP + UTP + Ammonia <=> ADP + Orthophosphate + CTP (R00571, EC 6.3.4.2). Catalysed by CTP synthase: pyrG (A593_05805), A593_20485. Alternatively: ATP + UTP + L-Glutamine + H2O <=> ADP + Orthophosphate + CTP + L-Glutamate (R00573, EC 6.3.4.2). Catalysed by CTP synthase: pyrG, A593_20485.
4) CTP <=> CDP. ATP + CDP <=> ADP + CTP (R00570, EC 2.7.4.6). Catalysed by nucleoside-diphosphate kinase: A593_04495.

## Adenine ribonucleotide degradation, AMP => Urate (module M00958, partly present)
1) AMP => IMP. Reaction R00181. No gene is listed for this step.
2) IMP => Inosine. IMP + H2O <=> Inosine + Orthophosphate (R01126, EC 3.1.3.5, 3.1.3.-). Catalysed by 5'-nucleotidase: A593_17955; 5'/3'-nucleotidase: surE (A593_05715); 5'-nucleotidase / UDP-sugar diphosphatase: ushA (A593_16700); GMP/IMP 5'-nucleotidase: A593_09045.
3) From the substrate of step 1: AMP => Adenosine. AMP + H2O <=> Adenosine + Orthophosphate (R00183, EC 3.1.3.5). Catalysed by 5'-nucleotidase: A593_17955; 5'/3'-nucleotidase: surE; 5'-nucleotidase / UDP-sugar diphosphatase: ushA.
4) Adenosine => Inosine. Adenosine + H2O <=> Inosine + Ammonia (R01560, EC 3.5.4.4). Catalysed by adenosine deaminase: A593_24670; purine-nucleoside/S-methyl-5'-thioadenosine phosphorylase / adenosine deaminase: A593_04790, A593_25630.
5) Inosine <=> Hypoxanthine. Inosine + Orthophosphate <=> Hypoxanthine + alpha-D-Ribose 1-phosphate (R01863, EC 2.4.2.1). Catalysed by purine-nucleoside phosphorylase: deoD (A593_14270); purine-nucleoside/S-methyl-5'-thioadenosine phosphorylase / adenosine deaminase: A593_04790, A593_25630; purine/pyrimidine-nucleoside phosphorylase: A593_16055.
6) Hypoxanthine => Xanthine. Reaction R01768 or R01769. No gene is listed for this step.
7) Xanthine => Urate. Reaction R02103 or R02107. No gene is listed for this step.

## Adenine ribonucleotide biosynthesis, IMP => ADP,ATP (module M00049, partly present)
1) IMP => N6-(1,2-Dicarboxyethyl)-AMP. Reaction R01135. No gene is listed for this step.
2) N6-(1,2-Dicarboxyethyl)-AMP => AMP. N6-(1,2-Dicarboxyethyl)-AMP <=> Fumarate + AMP (R01083, EC 4.3.2.2). Catalysed by adenylosuccinate lyase: A593_20155.
3) AMP <=> ADP. ATP + AMP <=> 2 ADP (R00127, EC 2.7.4.3). Catalysed by adenylate kinase: adk (A593_16675).
4) ADP <=> ATP. ATP + NDP <=> ADP + Nucleoside triphosphate (R00331, EC 2.7.4.6). Catalysed by nucleoside-diphosphate kinase: A593_04495.

## Guanine ribonucleotide degradation, GMP => Urate (module M00959, partly present)
1) GMP => Guanosine. GMP + H2O <=> Guanosine + Orthophosphate (R01227, EC 3.1.3.5, 3.1.3.-). Catalysed by 5'-nucleotidase: A593_17955; 5'/3'-nucleotidase: surE; 5'-nucleotidase / UDP-sugar diphosphatase: ushA; GMP/IMP 5'-nucleotidase: A593_09045.
2) Guanosine <=> Guanine. Guanosine + Orthophosphate <=> Guanine + alpha-D-Ribose 1-phosphate (R02147, EC 2.4.2.1). Catalysed by purine-nucleoside phosphorylase: deoD; purine-nucleoside/S-methyl-5'-thioadenosine phosphorylase / adenosine deaminase: A593_04790, A593_25630; purine/pyrimidine-nucleoside phosphorylase: A593_16055.
3) Guanine => Xanthine. Guanine + H2O <=> Xanthine + Ammonia (R01676, EC 3.5.4.3). Catalysed by guanine deaminase: A593_03915, A593_23800.
4) Xanthine => Urate. Reaction R02103 or R02107. No gene is listed for this step.

## Further reactions
- AMP => Adenine. AMP + H2O <=> Adenine + D-Ribose 5-phosphate (R00182, EC 3.2.2.4). Catalysed by AMP nucleosidase: A593_01955; pyrimidine/purine-5'-nucleotide nucleosidase: A593_05880.
- Adenine <=> AMP. AMP + Diphosphate <=> Adenine + 5-Phospho-alpha-D-ribose 1-diphosphate (R00190, EC 2.4.2.7). Catalysed by adenine phosphoribosyltransferase: A593_16650.
- Adenine => Hypoxanthine. Adenine + H2O <=> Hypoxanthine + Ammonia (R01244, EC 3.5.4.2). Catalysed by adenine deaminase: A593_02560.
- Hypoxanthine => IMP. IMP + Diphosphate <=> Hypoxanthine + 5-Phospho-alpha-D-ribose 1-diphosphate (R01132, EC 2.4.2.8). Catalysed by hypoxanthine phosphoribosyltransferase: A593_15075.
- GMP => IMP. IMP + Ammonia + NADP+ <=> GMP + NADPH + H+ (R01134, EC 1.7.1.7). Catalysed by GMP reductase: A593_14940.
- dGTP => Deoxyguanosine. dGTP + H2O <=> Deoxyguanosine + Triphosphate (R01856, EC 3.1.5.1). Catalysed by dGTPase: dgt (A593_15290).
- dGMP => Deoxyguanosine. dGMP + H2O <=> Deoxyguanosine + Orthophosphate (R01968, EC 3.1.3.5, 3.1.3.89). Catalysed by 5'-nucleotidase: A593_17955; 5'/3'-nucleotidase: surE; 5'-deoxynucleotidase: A593_03270; 5'-nucleotidase / UDP-sugar diphosphatase: ushA.
- Deoxyguanosine <=> Guanine. Deoxyguanosine + Orthophosphate <=> Guanine + 2-Deoxy-D-ribose 1-phosphate (R01969, EC 2.4.2.1). Catalysed by purine-nucleoside phosphorylase: deoD.
- Guanine => GMP. GMP + Diphosphate <=> Guanine + 5-Phospho-alpha-D-ribose 1-diphosphate (R01229, EC 2.4.2.22, 2.4.2.8). Catalysed by hypoxanthine phosphoribosyltransferase: A593_15075; xanthine phosphoribosyltransferase: A593_15655.
- dGMP <=> dGDP. ATP + dGMP <=> ADP + dGDP (R02090, EC 2.7.4.8). Catalysed by guanylate kinase: gmk.
- CMP => Cytosine. CMP + H2O <=> Cytosine + D-Ribose 5-phosphate (R00510, EC 3.2.2.10). Catalysed by pyrimidine/purine-5'-nucleotide nucleosidase: A593_05880.
- Cytosine => Uracil. Cytosine + H2O <=> Uracil + Ammonia (R00974, EC 3.5.4.1). Catalysed by cytosine/creatinine deaminase: A593_08950, A593_17625, A593_25130.
- Uracil => UMP. UMP + Diphosphate <=> Uracil + 5-Phospho-alpha-D-ribose 1-diphosphate (R00966, EC 2.4.2.9). Catalysed by uracil phosphoribosyltransferase: upp (A593_04365).
- UMP => Uridine. UMP + H2O <=> Uridine + Orthophosphate (R00963, EC 3.1.3.5, 3.1.3.-). Catalysed by 5'-nucleotidase: A593_17955; 5'/3'-nucleotidase: surE; pyrimidine 5'-nucleotidase: A593_14225; 5'-nucleotidase / UDP-sugar diphosphatase: ushA.
- Uridine => UMP. ATP + Uridine <=> ADP + UMP (R00964, EC 2.7.1.48). Catalysed by uridine kinase: A593_02405.
- UMP => Uracil. UMP + H2O <=> Uracil + D-Ribose 5-phosphate (R12955, EC 3.2.2.10). Catalysed by pyrimidine/purine-5'-nucleotide nucleosidase: A593_05880.
- Uridine => UMP. GTP + Uridine <=> GDP + UMP (R00968, EC 2.7.1.48). Catalysed by uridine kinase: A593_02405.
- Uridine => Uracil. Uridine + H2O <=> Uracil + D-Ribose (R01080, EC 3.2.2.3, 3.2.2.8). Catalysed by pyrimidine-specific ribonucleoside hydrolase: rihA (A593_24420); non-specific riboncleoside hydrolase: A593_14470.
- Uridine <=> Uracil. Uridine + Orthophosphate <=> Uracil + alpha-D-Ribose 1-phosphate (R01876, EC 2.4.2.2, 2.4.2.3). Catalysed by uridine phosphorylase: A593_11745; purine/pyrimidine-nucleoside phosphorylase: A593_16055.
- CMP => Cytidine. CMP + H2O <=> Cytidine + Orthophosphate (R00511, EC 3.1.3.5, 3.1.3.-). Catalysed by 5'-nucleotidase: A593_17955; 5'/3'-nucleotidase: surE; pyrimidine 5'-nucleotidase: A593_14225; 5'-nucleotidase / UDP-sugar diphosphatase: ushA.
- Cytidine => CMP. ATP + Cytidine <=> ADP + CMP (R00513, EC 2.7.1.48). Catalysed by uridine kinase: A593_02405.
- CMP <=> CDP. ATP + CMP <=> ADP + CDP (R00512, EC 2.7.4.25). Catalysed by CMP/dCMP kinase: cmk (A593_19205).
- Cytidine => CMP. GTP + Cytidine <=> GDP + CMP (R00517, EC 2.7.1.48). Catalysed by uridine kinase: A593_02405.
- Cytidine => Cytosine. Cytidine + H2O <=> Cytosine + D-Ribose (R02137, EC 3.2.2.8). Catalysed by pyrimidine-specific ribonucleoside hydrolase: rihA; non-specific riboncleoside hydrolase: A593_14470.
- Cytidine <=> Cytosine. Cytidine + Orthophosphate <=> Cytosine + alpha-D-Ribose 1-phosphate (R02296, EC 2.4.2.2). Catalysed by purine/pyrimidine-nucleoside phosphorylase: A593_16055.
- dCTP => dCMP. dCTP + H2O <=> dCMP + Diphosphate (R01668, EC 3.6.1.65). Catalysed by (d)CTP diphosphatase: A593_20785.
- dUMP => dUDP. ATP + dUMP <=> ADP + dUDP (R02098, EC 2.7.4.9). Catalysed by dTMP kinase: A593_19980.
- dUMP => Deoxyuridine. dUMP + H2O <=> Deoxyuridine + Orthophosphate (R02102, EC 3.1.3.5, 3.1.3.89, 3.1.3.-). Catalysed by 5'-nucleotidase: A593_17955; 5'/3'-nucleotidase: surE; 5'-deoxynucleotidase: A593_03270; pyrimidine 5'-nucleotidase: A593_14225; 5'-nucleotidase / UDP-sugar diphosphatase: ushA.
- Deoxyuridine => dUMP. ATP + Deoxyuridine <=> ADP + dUMP (R02099, EC 2.7.1.21). Catalysed by thymidine kinase: A593_00575.
- dCMP => Deoxycytidine. dCMP + H2O <=> Deoxycytidine + Orthophosphate (R01664, EC 3.1.3.5, 3.1.3.89, 3.1.3.-). Catalysed by 5'-nucleotidase: A593_17955; 5'/3'-nucleotidase: surE; 5'-deoxynucleotidase: A593_03270; pyrimidine 5'-nucleotidase: A593_14225; 5'-nucleotidase / UDP-sugar diphosphatase: ushA.
- dCMP <=> dCDP. ATP + dCMP <=> ADP + dCDP (R01665, EC 2.7.4.25). Catalysed by CMP/dCMP kinase: cmk.
- dCTP => dUTP. dCTP + H2O <=> dUTP + Ammonia (R02325, EC 3.5.4.13). Catalysed by dCTP deaminase: A593_02400.
- dTMP => Thymidine. dTMP + H2O <=> Thymidine + Orthophosphate (R01569, EC 3.1.3.5, 3.1.3.89, 3.1.3.-). Catalysed by 5'-nucleotidase: A593_17955; 5'/3'-nucleotidase: surE; 5'-deoxynucleotidase: A593_03270; pyrimidine 5'-nucleotidase: A593_14225; 5'-nucleotidase / UDP-sugar diphosphatase: ushA.
- Thymidine => dTMP. ATP + Thymidine <=> ADP + dTMP (R01567, EC 2.7.1.21). Catalysed by thymidine kinase: A593_00575.
- dTMP => Thymine. dTMP + H2O <=> Thymine + 2-Deoxy-D-ribose 1-phosphate (R12956, EC 3.2.2.10). Catalysed by pyrimidine/purine-5'-nucleotide nucleosidase: A593_05880.
- Thymidine <=> Thymine. Thymidine + Orthophosphate <=> Thymine + 2-Deoxy-D-ribose 1-phosphate (R01570, EC 2.4.2.2, 2.4.2.4). Catalysed by thymidine phosphorylase: A593_14260; purine/pyrimidine-nucleoside phosphorylase: A593_16055.
- dTTP => dTMP. dTTP + H2O <=> dTMP + Diphosphate (R11323, EC 3.6.1.9). Catalysed by nucleoside triphosphate diphosphatase: mazG (A593_05810).
- Inosine <=> IMP. ATP + Inosine <=> ADP + IMP (R01131, EC 2.7.1.73). Catalysed by inosine kinase: A593_16685.
- Adenosine <=> Adenine. Adenosine + Orthophosphate <=> Adenine + alpha-D-Ribose 1-phosphate (R01561, EC 2.4.2.1). Catalysed by purine-nucleoside phosphorylase: deoD; purine-nucleoside/S-methyl-5'-thioadenosine phosphorylase / adenosine deaminase: A593_04790, A593_25630; purine/pyrimidine-nucleoside phosphorylase: A593_16055.
- Xanthine => Xanthosine 5'-phosphate. Xanthosine 5'-phosphate + Diphosphate <=> Xanthine + 5-Phospho-alpha-D-ribose 1-diphosphate (R02142, EC 2.4.2.22, 2.4.2.8). Catalysed by hypoxanthine phosphoribosyltransferase: A593_15075; xanthine phosphoribosyltransferase: A593_15655.
- Xanthosine 5'-phosphate => Xanthosine. Xanthosine 5'-phosphate + H2O <=> Xanthosine + Orthophosphate (R02719, EC 3.1.3.5). Catalysed by 5'-nucleotidase: A593_17955; 5'/3'-nucleotidase: surE; 5'-nucleotidase / UDP-sugar diphosphatase: ushA.
- Xanthosine <=> Xanthine. Xanthosine + Orthophosphate <=> Xanthine + alpha-D-Ribose 1-phosphate (R02297, EC 2.4.2.1). Catalysed by purine-nucleoside phosphorylase: deoD; purine/pyrimidine-nucleoside phosphorylase: A593_16055.
- ATP => AMP. ATP + H2O <=> AMP + Diphosphate (R00087, EC 3.6.1.9). Catalysed by nucleoside triphosphate diphosphatase: mazG.
- ATP => dATP. ATP + Formate <=> dATP + CO2 + H2O (R11634, EC 1.1.98.6). Catalysed by ribonucleoside-triphosphate reductase (formate): A593_13295.
- GTP => GMP. GTP + H2O <=> GMP + Diphosphate (R00426, EC 3.6.1.9). Catalysed by nucleoside triphosphate diphosphatase: mazG.
- GTP => dGTP. GTP + Formate <=> dGTP + CO2 + H2O (R11633, EC 1.1.98.6). Catalysed by ribonucleoside-triphosphate reductase (formate): A593_13295.
- UTP => UMP. UTP + H2O <=> UMP + Diphosphate (R00662, EC 3.6.1.9, 3.6.1.-). Catalysed by nucleoside triphosphate diphosphatase: mazG; UTP pyrophosphatase: A593_07825.
- UTP => dUTP. UTP + Formate <=> dUTP + CO2 + H2O (R11635, EC 1.1.98.6). Catalysed by ribonucleoside-triphosphate reductase (formate): A593_13295.
- CTP => CMP. CTP + H2O <=> CMP + Diphosphate (R00515, EC 3.6.1.65, 3.6.1.9). Catalysed by nucleoside triphosphate diphosphatase: mazG; (d)CTP diphosphatase: A593_20785.
- CTP => dCTP. CTP + Formate <=> dCTP + CO2 + H2O (R11636, EC 1.1.98.6). Catalysed by ribonucleoside-triphosphate reductase (formate): A593_13295.
- Guanosine <=> GMP. ATP + Guanosine <=> ADP + GMP (R01228, EC 2.7.1.73). Catalysed by inosine kinase: A593_16685.
- XTP => Xanthosine 5'-phosphate. XTP + H2O <=> Xanthosine 5'-phosphate + Diphosphate (R02720, EC 3.6.1.66). Catalysed by XTP/dITP diphosphohydrolase: A593_07050.
- dIDP <=> dITP. ATP + dIDP <=> ADP + dITP (R03530, EC 2.7.4.6). Catalysed by nucleoside-diphosphate kinase: A593_04495.
- dITP => 2'-Deoxyinosine 5'-phosphate. dITP + H2O <=> 2'-Deoxyinosine 5'-phosphate + Diphosphate (R03531, EC 3.6.1.66). Catalysed by XTP/dITP diphosphohydrolase: A593_07050.
- 2'-Deoxyinosine 5'-phosphate => Deoxyinosine. 2'-Deoxyinosine 5'-phosphate + H2O <=> Deoxyinosine + Orthophosphate (R12958, EC 3.1.3.5, 3.1.3.89). Catalysed by 5'-nucleotidase: A593_17955; 5'/3'-nucleotidase: surE; 5'-deoxynucleotidase: A593_03270; 5'-nucleotidase / UDP-sugar diphosphatase: ushA.
- Deoxyinosine <=> Hypoxanthine. Deoxyinosine + Orthophosphate <=> Hypoxanthine + 2-Deoxy-D-ribose 1-phosphate (R02748, EC 2.4.2.1). Catalysed by purine-nucleoside phosphorylase: deoD.
- XTP => XDP. XTP + H2O <=> XDP + Orthophosphate (R12589, EC 3.6.1.73). Catalysed by inosine/xanthosine triphosphatase: yjjX (A593_14315).
- ITP => IDP. ITP + H2O <=> IDP + Orthophosphate (R00719, EC 3.6.1.73). Catalysed by inosine/xanthosine triphosphatase: yjjX.
- IDP <=> ITP. ATP + IDP <=> ADP + ITP (R00722, EC 2.7.4.6). Catalysed by nucleoside-diphosphate kinase: A593_04495.
- dAMP <=> dADP. ATP + dAMP <=> ADP + dADP (R01547, EC 2.7.4.3). Catalysed by adenylate kinase: adk.
- dAMP => Deoxyadenosine. dAMP + H2O <=> Deoxyadenosine + Orthophosphate (R02088, EC 3.1.3.5, 3.1.3.89). Catalysed by 5'-nucleotidase: A593_17955; 5'/3'-nucleotidase: surE; 5'-deoxynucleotidase: A593_03270; 5'-nucleotidase / UDP-sugar diphosphatase: ushA.
- Deoxyadenosine => Deoxyinosine. Deoxyadenosine + H2O <=> Deoxyinosine + Ammonia (R02556, EC 3.5.4.4). Catalysed by adenosine deaminase: A593_24670.
- Deoxyadenosine <=> Adenine. Deoxyadenosine + Orthophosphate <=> Adenine + 2-Deoxy-D-ribose 1-phosphate (R02557, EC 2.4.2.1). Catalysed by purine-nucleoside phosphorylase: deoD.

## Modules complete in this genome
- Guanine ribonucleotide biosynthesis, IMP => GDP,GTP (M00050)
- Pyrimidine ribonucleotide biosynthesis, UMP => UDP/UTP,CDP/CTP (M00052)
- Deoxyribonucleotide biosynthesis, ADP/GDP/CDP/UDP => dATP/dGTP/dCTP/dUTP (M00053)
- Pyrimidine deoxyribonucleotide biosynthesis, UDP => dTTP (M00938)
